888828.3 (emmamglass/ProbioticsAndWomensHealth): Glycerolipid metabolism
Organism: Haemophilus parainfluenzae ATCC 33392
6 reactions and 7 genes.
The model file names no subsystems; reactions are grouped by the subsystem or pathway that their identifiers have in BiGG, VMH, KEGG or MetaCyc, so a group may be only a fragment of its pathway.
Gene identifiers with a prefix, such as paeh:H70357_28730, appear to be sequence matches in KEGG and can belong to other species.

1. Phosphatidylglycerol:Membrane-Derived-Oligosaccharide-D-Glucose Glycerophosphotransferase, EC 2.7.8.20
   Diglucosyl-diacylglycerol + Phosphatidylglycerol <=> Glycerophosphoglycoglycerolipid + 1,2-Diacyl-sn-glycerol  (cytosol)
   Genes: paeh:H70357_28730 or ddl:Desdi_2216

2. UDPglucose:1,2-diacylglycerol 3-D-glucosyltransferase, EC 2.4.1.157, 2.4.1.336
   1,2-Diacyl-sn-glycerol + UDP-glucose <=> Glcbeta1->3acyl2Gro + UDP  (cytosol)
   Genes: mbf:BHV42_03375

3. ATP:1,2-diacylglycerol 3-phosphotransferase, EC 2.7.1.107
   ATP + 1,2-Diacyl-sn-glycerol <=> ADP + H+ + 1,2-diacyl-sn-glycerol 3-phosphate  (cytosol)
   Genes: hpr:PARA_02960

4. Monoacylglycerol Acylhydrolase, EC 3.1.1.23, 3.1.1.79
   Glyceride + H2O <=> Carboxylic acid + H+ + Glycerol  (cytosol)
   Genes: dfd:Desfe_0908

5. ATP:glycerol 3-phosphotransferase, EC 2.7.1.30
   ATP + Glycerol <=> ADP + H+ + Glycerol-3-phosphate  (cytosol)
   Genes: hpr:PARA_07840

6. Sn-Glycerol-3-Phosphate Phosphohydrolase, EC 3.1.3.21
   Glycerol-3-phosphate + H2O => Glycerol + Phosphate  (cytosol)
   Genes: vig:BKP57_15180